Microbacterium_sp__Leaf347_SEED_model (roschlec/phdproject): Inositol phosphate metabolism
Organism: Microbacterium sp. Leaf347
7 reactions and 7 genes.
The model file names no subsystems; reactions are grouped by the subsystem or pathway that their identifiers have in BiGG, VMH, KEGG or MetaCyc, so a group may be only a fragment of its pathway.

reaction | equation | compartment | EC | gene rule | PMID
1D myo Inositol 1 phosphate phosphohydrolase | H2O + Inositol 1-phosphate → Phosphate + L-Inositol | cytosol_0 | 3.1.3.25 | fig|1736347.4.peg.1633 | -
2 Deoxy 5 keto D gluconic acid 6 phosphate Dihydroxyacetone phosphate lyase | DKHP ⇌ Glycerone-phosphate + 3-Oxopropanoate | cytosol_0 | 4.1.2.29 | fig|1736347.4.peg.1666 | -
myo inositol hexakisphosphate 4 phosphohydrolase | H2O + Phytate ⇌ Phosphate + H+ + Inositol 1,2,3,5,6-pentakisphosphate | cytosol_0 | 3.1.3.26, 3.1.3.62 | fig|1736347.4.peg.24 | -
1D myo Inositol 4 phosphate phosphohydrolase | H2O + Inositol 4-phosphate → Phosphate + L-Inositol | cytosol_0 | 3.1.3.25 | fig|1736347.4.peg.1633 | -
2,4,6/3,5-Pentahydroxycyclohexanone hydro-lyase | 2-Inosose → H2O + DKDI | cytosol_0 | 4.2.1.44 | fig|1736347.4.peg.1679 or fig|1736347.4.peg.1670 | -
3D 3 54 Trihydroxycyclohexane 1 2 dione acylhydrolase decyclizing | H2O + DKDI → H+ + 5-Deoxy glucuronic acid | cytosol_0 | 3.7.1.-, 3.7.1.22 | fig|1736347.4.peg.1669 | -
5 Deoxy glucuranate isomerase | 5-Deoxy glucuronic acid ⇌ DKH | cytosol_0 | 5.3.1.- | fig|1736347.4.peg.1668 | -

Genes: fig|1736347.4.peg.1633, fig|1736347.4.peg.1666, fig|1736347.4.peg.1668, fig|1736347.4.peg.24, fig|1736347.4.peg.1679, fig|1736347.4.peg.1670, fig|1736347.4.peg.1669